RehMBEL1391 (m-jahn/genome-scale-models): Fatty acid biosynthesis
Organism: Cupriavidus necator H16
34 reactions and 40 genes.

- (S)-3-Hydroxybutanoyl-CoA + Nicotinamide adenine dinucleotide → H+ + Acetoacetyl-CoA + Nicotinamide adenine dinucleotide -reduced in the cytosol. 3-hydroxyacyl-CoA dehydrogenase (acetoacetyl-CoA) (EC 1.1.1.35), encoded by H16_A1888 or H16_B1652 or H16_A0602 or H16_B0388 or H16_B0724 or H16_A1102 or H16_A0282.
- 2 Acetyl-CoA ⇌ Coenzyme A + Acetoacetyl-CoA in the cytosol. acetyl-CoA Cacetyltransferase (EC 2.3.1.9), encoded by H16_A1720 or H16_B0662 or H16_A1713 or H16_A0867 or H16_A0868 or H16_B0668 or H16_A0872 or H16_B0406 or H16_B1369 or H16_A0170 or H16_A1445 or H16_A1438 or H16_A2148 or H16_B0759 or H16_B0380 or H16_B0381 or H16_A1528 or H16_A1297 or H16_A1887 or H16_B1771.
- H+ + FAD + Butanoyl-CoA ⇌ Crotonoyl-CoA + FADH2 in the cytosol. acyl-CoA dehydrogenase (butanoyl-CoA) (EC 1.3.99.2), encoded by H16_B1371 or H16_B0850 or H16_B0752 or H16_A0172 or H16_B0485.
- Myristoleic acid + ATP + 6 FAD + 6 Nicotinamide adenine dinucleotide + 7 Coenzyme A → 6 FADH2 + AMP + H+ + Diphosphate + 7 Acetyl-CoA + 6 Nicotinamide adenine dinucleotide -reduced in the cytosol. Fatty acid metabolism (tetradecanoic acid; c14:1) (EC 6.2.1.3, 1.3.99.3, 4.2.1.17, 1.1.1.35), no gene assigned.
- ATP + Bicarbonate + Acetyl-CoA → Malonyl-CoA + Phosphate + H+ + ADP in the cytosol. biotin carboxylase (EC 6.3.4.14), encoded by H16_B1757 or H16_A3290 or H16_A0184 or H16_A3172.
- Acyl-carrier protein + Malonyl-CoA ⇌ Coenzyme A + Malonyl-[acyl-carrier protein] in the cytosol. Malonyl-CoA-ACP transacylase (EC 2.3.1.39), encoded by H16_A1971 or H16_A2568.
- 6 Malonyl-[acyl-carrier protein] + 12 Nicotinamide adenine dinucleotide phosphate -reduced + 18 H+ + propionyl-[acyl carrier protein] → 6 Acyl-carrier protein + 6 CO2 + pentadecanoyl-ACP (C15:0 ACP) + 12 Nicotinamide adenine dinucleotide phosphate + 6 H2O in the cytosol. Fatty acid biosynthesis (pentadecanoic acid; c15:0) (EC 2.3.1.41, 2.3.1.179, 2.3.1.180, 1.1.1.100), no gene assigned.
- Acetyl-CoA + Acyl-carrier protein ⇌ Acetyl-ACP + Coenzyme A in the cytosol. Acetyl-CoA ACP transacylase (EC 2.3.1.179, 2.3.1.180, 2.3.1.86, 2.3.1.41), no gene assigned.
- 18 H+ + 12 Nicotinamide adenine dinucleotide phosphate -reduced + 6 Malonyl-[acyl-carrier protein] + Acetyl-ACP → Myristoyl-[acyl-carrier protein] + 6 Acyl-carrier protein + 6 CO2 + 6 H2O + 12 Nicotinamide adenine dinucleotide phosphate in the cytosol. Fatty acid biosynthesis (tetradecanoic acid; c14:0) (EC 2.3.1.41, 2.3.1.179, 2.3.1.180, 1.1.1.100), no gene assigned.
- Acyl-carrier protein + Propanoyl-CoA ⇌ Coenzyme A + propionyl-[acyl carrier protein] in the cytosol. Propionyl-CoA ACP transacylase (EC 2.3.1.179, 2.3.1.180, 2.3.1.86), no gene assigned.
- 6 Malonyl-[acyl-carrier protein] + 11 Nicotinamide adenine dinucleotide phosphate -reduced + 17 H+ + propionyl-[acyl carrier protein] → 6 H2O + pentadecenoyl-ACP (C15:1 ACP) + 6 Acyl-carrier protein + 6 CO2 + 11 Nicotinamide adenine dinucleotide phosphate in the cytosol. Fatty acid biosynthesis (pentadecanoic acid; c15:1) (EC 2.3.1.41, 2.3.1.179, 2.3.1.180, 1.1.1.100), no gene assigned.
- 7 Malonyl-[acyl-carrier protein] + propionyl-[acyl carrier protein] + 20 H+ + 13 Nicotinamide adenine dinucleotide phosphate -reduced → 7 Acyl-carrier protein + 13 Nicotinamide adenine dinucleotide phosphate + 7 H2O + 7 CO2 + heptadecenoyl-ACP (C17:1 ACP) in the cytosol. Fatty acid biosynthesis (heptadecanoic acid; c17:1) (EC 2.3.1.41, 2.3.1.179, 2.3.1.180, 1.1.1.100), no gene assigned.
- propionyl-[acyl carrier protein] + 7 Malonyl-[acyl-carrier protein] + 21 H+ + 14 Nicotinamide adenine dinucleotide phosphate -reduced → 7 CO2 + 7 Acyl-carrier protein + heptadecanoyl-ACP (C17:0 ACP) + 7 H2O + 14 Nicotinamide adenine dinucleotide phosphate in the cytosol. Fatty acid biosynthesis (heptadecanoic acid; c17:0) (EC 2.3.1.41, 2.3.1.179, 2.3.1.180, 1.1.1.100), no gene assigned.
- 16 Nicotinamide adenine dinucleotide phosphate -reduced + propionyl-[acyl carrier protein] + 24 H+ + 8 Malonyl-[acyl-carrier protein] → 8 Acyl-carrier protein + nonadecanoyl-ACP (C19:0 ACP) + 8 CO2 + 16 Nicotinamide adenine dinucleotide phosphate + 8 H2O in the cytosol. Fatty acid biosynthesis (nonadecanoic acid; c19:0) (EC 2.3.1.41, 2.3.1.179, 2.3.1.180, 1.1.1.100), no gene assigned.
- 6 Malonyl-[acyl-carrier protein] + 11 Nicotinamide adenine dinucleotide phosphate -reduced + 17 H+ + Acetyl-ACP → 6 CO2 + cis-tetradec-7-enoyl-[acyl-carrier protein] (n-C14:1) + 6 H2O + 6 Acyl-carrier protein + 11 Nicotinamide adenine dinucleotide phosphate in the cytosol. Fatty acid biosynthesis (tetradecanoic acid; c14:1) (EC 2.3.1.41, 2.3.1.179, 2.3.1.180, 1.1.1.100), no gene assigned.
- 5 Malonyl-[acyl-carrier protein] + 10 Nicotinamide adenine dinucleotide phosphate -reduced + Acetyl-ACP + 15 H+ → 5 CO2 + 5 Acyl-carrier protein + 5 H2O + 10 Nicotinamide adenine dinucleotide phosphate + Dodecanoyl-[acyl-carrier protein] in the cytosol. Fatty acid biosynthesis (dodecanoic acid; c12:0) (EC 2.3.1.41, 2.3.1.179, 2.3.1.180, 1.1.1.100), no gene assigned.
- Acetyl-ACP + Malonyl-[acyl-carrier protein] + H+ → Acyl-carrier protein + CO2 + Acetoacetyl-[acp] in the cytosol. beta-ketoacyl-ACP synthase (EC 2.3.1.41), no gene assigned.
- 7 Malonyl-[acyl-carrier protein] + 21 H+ + Acetyl-ACP + 13 Nicotinamide adenine dinucleotide phosphate -reduced → cis-hexadec-9-enoyl-[acyl-carrier protein] + 7 Acyl-carrier protein + 7 CO2 + 7 H2O + 13 Nicotinamide adenine dinucleotide phosphate in the cytosol. Fatty acid biosynthesis (hexadecanoic acid; c16:1) (EC 2.3.1.41, 2.3.1.179, 2.3.1.180, 1.1.1.100), no gene assigned.
- 14 Nicotinamide adenine dinucleotide phosphate -reduced + Acetyl-ACP + 22 H+ + 7 Malonyl-[acyl-carrier protein] → Palmitoyl-ACP (n-C16:0ACP) + 7 CO2 + 7 Acyl-carrier protein + 7 H2O + 14 Nicotinamide adenine dinucleotide phosphate in the cytosol. Fatty acid biosynthesis (hexadecanoic acid; c16:0) (EC 2.3.1.41, 2.3.1.179, 2.3.1.180, 1.1.1.100), no gene assigned.
- Acetyl-ACP + 8 Malonyl-[acyl-carrier protein] + 15 Nicotinamide adenine dinucleotide phosphate -reduced + 24 H+ → 8 H2O + 15 Nicotinamide adenine dinucleotide phosphate + cis-octadec-11-enoyl-[acyl-carrier protein] (n-C18:1) + 8 CO2 + 8 Acyl-carrier protein in the cytosol. Fatty acid biosynthesis (octadecanoic acid; c18:1) (EC 2.3.1.41, 2.3.1.179, 2.3.1.180, 1.1.1.100), no gene assigned.
- Acetyl-ACP + 25 H+ + 8 Malonyl-[acyl-carrier protein] + 16 Nicotinamide adenine dinucleotide phosphate -reduced → 8 H2O + 16 Nicotinamide adenine dinucleotide phosphate + 8 CO2 + 8 Acyl-carrier protein + Octadecanoyl-ACP (n-C18:0ACP) in the cytosol. Fatty acid biosynthesis (octadecanoic acid; c18:0) (EC 2.3.1.41, 2.3.1.179, 2.3.1.180, 1.1.1.100), no gene assigned.
- Malonyl-[acyl-carrier protein] + H+ + Acetyl-CoA → Coenzyme A + CO2 + Acetoacetyl-[acp] in the cytosol. beta-ketoacyl-ACP synthase (EC 2.3.1.41), no gene assigned.
- Acetyl-CoA + Bicarbonate + ATP → H+ + ADP + Malonyl-CoA + Phosphate in the cytosol. acetyl-CoA carboxylase (EC 6.4.1.2), encoded by H16_A1223 and H16_A2611.
- Tetradecanoic acid + 6 Nicotinamide adenine dinucleotide + ATP + 6 FAD + 7 Coenzyme A → Diphosphate + 6 FADH2 + 7 Acetyl-CoA + 6 Nicotinamide adenine dinucleotide -reduced + AMP + H+ in the cytosol. Fatty acid metabolism (tetradecanoic acid; c14:0) (EC 6.2.1.3, 1.3.99.3, 4.2.1.17, 1.1.1.35), no gene assigned.
- 6 Nicotinamide adenine dinucleotide + 7 Coenzyme A + pentadecenoic acid (C15:1) + 6 FAD + ATP → 6 FADH2 + Propanoyl-CoA + 6 Nicotinamide adenine dinucleotide -reduced + AMP + 6 Acetyl-CoA + Diphosphate + H+ in the cytosol. Fatty acid metabolism (pentadecanoic acid; c15:1) (EC 6.2.1.3, 1.3.99.3, 4.2.1.17, 1.1.1.35), no gene assigned.
- 6 Nicotinamide adenine dinucleotide + pentadecanoic acid (C15:0) + 6 FAD + ATP + 7 Coenzyme A → Diphosphate + 6 FADH2 + AMP + 6 Nicotinamide adenine dinucleotide -reduced + 6 Acetyl-CoA + Propanoyl-CoA + H+ in the cytosol. Fatty acid metabolism (pentadecanoic acid; c15:0) (EC 6.2.1.3, 1.3.99.3, 4.2.1.17, 1.1.1.35), no gene assigned.
- 6 Coenzyme A + Dodecanoate + ATP + 5 FAD + 5 Nicotinamide adenine dinucleotide → H+ + AMP + 5 Nicotinamide adenine dinucleotide -reduced + 5 FADH2 + Diphosphate + 6 Acetyl-CoA in the cytosol. Fatty acid metabolism (dodecanoic acid; c12:0) (EC 6.2.1.3, 1.3.99.3, 4.2.1.17, 1.1.1.35), no gene assigned.
- 8 FAD + 9 Coenzyme A + Octadecanoic acid + 8 Nicotinamide adenine dinucleotide + ATP → 9 Acetyl-CoA + AMP + 8 FADH2 + H+ + 8 Nicotinamide adenine dinucleotide -reduced + Diphosphate in the cytosol. Fatty acid metabolism (octadecanoic acid; c18:0) (EC 6.2.1.3, 1.3.99.3, 4.2.1.17, 1.1.1.35), no gene assigned.
- (9Z)-Octadecenoic acid + 8 Nicotinamide adenine dinucleotide + 8 FAD + 9 Coenzyme A + ATP → 9 Acetyl-CoA + 8 Nicotinamide adenine dinucleotide -reduced + AMP + H+ + Diphosphate + 8 FADH2 in the cytosol. Fatty acid metabolism (octadecanoic acid; c18:1) (EC 6.2.1.3, 1.3.99.3, 4.2.1.17, 1.1.1.35), no gene assigned.
- 8 Nicotinamide adenine dinucleotide + ATP + 8 FAD + 9 Coenzyme A + nonadecanoic acid (C19:0) → 8 Nicotinamide adenine dinucleotide -reduced + 8 Acetyl-CoA + AMP + H+ + Diphosphate + Propanoyl-CoA + 8 FADH2 in the cytosol. Fatty acid metabolism (nonadecanoic acid; c19:0) (EC 6.2.1.3, 1.3.99.3, 4.2.1.17, 1.1.1.35), no gene assigned.
- hexadecenoate (n-C16:1) + 7 FAD + ATP + 7 Nicotinamide adenine dinucleotide + 8 Coenzyme A → 7 Nicotinamide adenine dinucleotide -reduced + Diphosphate + H+ + 7 FADH2 + AMP + 8 Acetyl-CoA in the cytosol. Fatty acid metabolism (hexadecanoic acid; c16:1) (EC 6.2.1.3, 1.3.99.3, 4.2.1.17, 1.1.1.35), no gene assigned.
- 8 Coenzyme A + ATP + Hexadecanoate + 7 FAD + 7 Nicotinamide adenine dinucleotide → 7 FADH2 + 8 Acetyl-CoA + Diphosphate + 7 Nicotinamide adenine dinucleotide -reduced + H+ + AMP in the cytosol. Fatty acid metabolism (hexadecanoic acid; c16:0) (EC 6.2.1.3, 1.3.99.3, 4.2.1.17, 1.1.1.35), no gene assigned.
- 7 Nicotinamide adenine dinucleotide + 8 Coenzyme A + heptadecanoic acid (C17:0) + ATP + 7 FAD → 7 FADH2 + Diphosphate + AMP + 7 Acetyl-CoA + H+ + 7 Nicotinamide adenine dinucleotide -reduced + Propanoyl-CoA in the cytosol. Fatty acid metabolism (heptadecanoic acid; c17:0) (EC 6.2.1.3, 1.3.99.3, 4.2.1.17, 1.1.1.35), no gene assigned.
- ATP + 7 Nicotinamide adenine dinucleotide + 8 Coenzyme A + Heptadecenoic acid (C17:1) + 7 FAD → Diphosphate + 7 Acetyl-CoA + 7 Nicotinamide adenine dinucleotide -reduced + 7 FADH2 + Propanoyl-CoA + AMP + H+ in the cytosol. Fatty acid metabolism (heptadecanoic acid; c17:1) (EC 6.2.1.3, 1.3.99.3, 4.2.1.17, 1.1.1.35), no gene assigned.

Genes: H16_B1757, H16_A3290, H16_A0184, H16_A3172, H16_A1720, H16_B0662, H16_A1713, H16_A0867, H16_A0868, H16_B0668, H16_A0872, H16_B0406, H16_B1369, H16_A0170, H16_A1445, H16_A1438, H16_A2148, H16_B0759, H16_B0380, H16_B0381, H16_A1528, H16_A1297, H16_A1887, H16_B1771, H16_A1888, H16_B1652, H16_A0602, H16_B0388, H16_B0724, H16_A1102, H16_A0282, H16_B1371, H16_B0850, H16_B0752, H16_A0172, H16_B0485, H16_A1971, H16_A2568, H16_A1223, H16_A2611